Carnobacterium_maltaromaticum_S41_bc36_testmultiplegenomes (TheMEMOLab/SalmonMicrobialGenomeAtlas_SMGA): Unassigned
Organism: Carnobacterium maltaromaticum
3 reactions and 2 genes.

- ATP + D-glycerate → 3-Phospho-D-glycerate + ADP + H+ in the cytosol. ATP:(R)-Glycerate 3-Phosphotransferase Ec:2.7.1.31, encoded by Carnobacterium_maltaromaticum_S41_bc36__testmultiplegenomes.RAST.CDS.2754.
- Isocitrate + NADP+ ⇌ oxalatosuccinate(3-) + H+ + NADPH in the cytosol. Isocitrate:NADP+ Oxidoreductase (Decarboxylating) Ec:1.1.1.42, encoded by Carnobacterium_maltaromaticum_S41_bc36__testmultiplegenomes.RAST.CDS.1586.
- oxalatosuccinate(3-) + H+ → 2-Oxoglutarate + CO2 in the cytosol. Oxalosuccinate:NADP+ Oxidoreductase (Decarboxylating) Ec:1.1.1.42, encoded by Carnobacterium_maltaromaticum_S41_bc36__testmultiplegenomes.RAST.CDS.1586.

Genes: Carnobacterium_maltaromaticum_S41_bc36__testmultiplegenomes.RAST.CDS.1586, Carnobacterium_maltaromaticum_S41_bc36__testmultiplegenomes.RAST.CDS.2754